One subsystem of output_pathwaytools_IAI1 (PaulineGHG/aucomana), a genome-scale metabolic model of an organism or community that the file does not name: 5 reactions and 7 genes.

1. 3-dehydroquinate dehydratase
   3-dehydroquinate <-> 3-dehydroshikimate + H2O  (cytosol)
   Genes: ECIAI1_1746

2. quinate/shikimate 5-dehydrogenase, NAD(P)-binding
   H+ + 3-dehydroshikimate + NADPH -> shikimate + NADP+  (cytosol)
   Genes: (ECIAI1_1745) or (ECIAI1_3431)

3. shikimate kinase I
   shikimate + ATP -> H+ + shikimate 3-phosphate + ADP  (cytosol)
   Genes: (ECIAI1_3528) or (ECIAI1_0388)

4. 5-enolpyruvylshikimate-3-phosphate synthetase
   shikimate 3-phosphate + phosphoenolpyruvate <-> 5-enolpyruvoyl-shikimate 3-phosphate + phosphate  (cytosol)
   Genes: ECIAI1_0948

5. chorismate synthase
   5-enolpyruvoyl-shikimate 3-phosphate -> chorismate + phosphate  (cytosol)
   Genes: ECIAI1_2406

Genes: ECIAI1_0948, ECIAI1_1746, ECIAI1_2406, ECIAI1_1745, ECIAI1_3431, ECIAI1_3528, ECIAI1_0388

Subsystem: chorismate biosynthesis from 3-dehydroquinate